One subsystem of AGORA2 Salmonella enterica subsp enterica serovar Enteritidis str CDC 2010K 1558, a genome-scale metabolic model of Salmonella enterica subsp enterica serovar Enteritidis str CDC 2010K 1558, version 2.01: 24 reactions and 18 genes.

- 2-Octaprenyl-3-methyl-6-methoxy-1,4-benzoquinone + NADPH + O2 => H2O + NADP+ + 2-Octaprenyl-3-methyl-5-hydroxy-6-methoxy-1,4-benzoquinone in the cytosol. oxidoreductase (EC 1.14.13.-), encoded by 885380.3.1539_16.peg.
- S-Adenosyl-L-methionine + 2-Octaprenyl-3-methyl-5-hydroxy-6-methoxy-1,4-benzoquinone <=> S-Adenosyl-L-homocysteine + Ubiquinone-8 in the cytosol. 3-demethylubiquinone-9 3-o-methyltransferase (EC 2.1.1.64), encoded by 885380.3.3113_11.peg or 885380.3.3113_11.peg or 885380.3.82_11.peg or 885380.3.82_11.peg.
- 2-Demethylmenaquinone 8 + S-Adenosyl-L-methionine <=> S-Adenosyl-L-homocysteine + H+ + Menaquinone 8 in the cytosol. S-adenosylmethione:2-demthylmenaquinone methyltransferase (menaquinone 8), encoded by 885380.3.3827.peg.
- 2-Demethylmenaquinol 8 + S-Adenosyl-L-methionine => S-Adenosyl-L-homocysteine + H+ + Menaquinol 8 in the cytosol. S-adenosylmethione:2-demthylmenaquinole methyltransferase (menaquinone 8) (EC 2.1.1.163), no gene assigned.
- chorismate => 4-hydroxybenzoate + Pyruvate in the cytosol. Chorismate pyruvate lyase (EC 4.1.3.40), encoded by 885380.3.3556_1.peg.
- 4-hydroxybenzoate + all-trans-Octaprenyl diphosphate => 3-Octaprenyl-4-hydroxybenzoate + Diphosphate in the cytosol. Hydroxybenzoate octaprenyltransferase (EC 2.5.1.39), encoded by 885380.3.3557_4.peg.
- 3-Octaprenyl-4-hydroxybenzoate + H+ => 2-Octaprenylphenol + CO2 in the cytosol. Octaprenyl-hydroxybenzoate decarboxylase (EC 4.1.1.-), encoded by 885380.3.3819_6.peg.
- 2-Octaprenylphenol + H+ + NADPH + O2 => 2-Octaprenyl-6-hydroxyphenol + H2O + NADP+ in the cytosol. R04987 (EC 1.14.13.-), encoded by 885380.3.4459.peg.
- 2-Octaprenyl-6-hydroxyphenol + S-Adenosyl-L-methionine => 2-Octaprenyl-6-methoxyphenol + S-Adenosyl-L-homocysteine + H+ in the cytosol. 2-octaprenyl-6-hydroxyphenol methylase (EC 2.1.1.222, 2.1.1.64), encoded by 885380.3.3113_11.peg or 885380.3.3113_11.peg or 885380.3.82_11.peg or 885380.3.82_11.peg.
- 2-Octaprenyl-6-methoxyphenol + O2 => 2-Octaprenyl-6-methoxy-1,4-benzoquinone + H2O in the cytosol. 2-octaprenyl-6-methoxyphenol hydroxylase (EC 1.14.13.-), encoded by 885380.3.4460.peg.
- 2-Octaprenyl-6-methoxyphenol + 2 ATP + 3 H2O + NAD+ => 2-Octaprenyl-6-methoxy-1,4-benzoquinol + 2 ADP + 3 H+ + NADH + 2 phosphate in the cytosol. 2-octaprenyl-6-methoxyphenol hydroxylase (anaerobic) (EC 1.14.13.-), no gene assigned.
- 2-Octaprenyl-6-methoxy-1,4-benzoquinol + S-Adenosyl-L-methionine => 2-Octaprenyl-3-methyl-6-methoxy- 1,4-benzoquinol + S-Adenosyl-L-homocysteine + H+ in the cytosol. 2-Octaprenyl-6-methoxy-benzoquinol methylase (EC 2.1.1.201), no gene assigned.
- 2-Octaprenyl-3-methyl-6-methoxy- 1,4-benzoquinol + 2 ATP + 3 H2O + NAD+ => 2-Octaprenyl-3-methyl-5-hydroxy-6-methoxy-1,4-benzoquinol + 2 ADP + 3 H+ + NADH + 2 phosphate in the cytosol. 2-Octaprenyl-3-methyl-6-methoxy-1,4-benzoquinol hydroxylase (anaerobic) (EC 1.14.13.-), no gene assigned.
- 2-Octaprenyl-3-methyl-5-hydroxy-6-methoxy-1,4-benzoquinol + S-Adenosyl-L-methionine => S-Adenosyl-L-homocysteine + H+ + Ubiquinol-8 in the cytosol. 3-Dimethylubiquinonol 3-methyltransferase (EC 2.1.1.64), no gene assigned.
- 2-Octaprenylphenol + 2 ATP + 3 H2O + NAD+ => 2-Octaprenyl-6-hydroxyphenol + 2 ADP + 3 H+ + NADH + 2 phosphate in the cytosol. 2-Octaprenylphenol hydroxylase (anaerobic), no gene assigned.
- chorismate <=> Isochorismate in the cytosol. isochorismate synthase (EC 5.4.99.6), encoded by 885380.3.3148.peg.
- 2-Oxoglutarate + H+ + Isochorismate => 2-Succinyl-5-enolpyruvyl-6-hydroxy-3-cyclohexene-1-carboxylate + CO2 in the cytosol. 2-succinyl-5-enolpyruvyl-6-hydroxy-3-cyclohexene-1-carboxylic-acid synthase (EC 2.2.1.9), encoded by 885380.3.3147.peg.
- 2-Succinyl-5-enolpyruvyl-6-hydroxy-3-cyclohexene-1-carboxylate => 2-Succinyl-6-hydroxy-2,4-cyclohexadiene-1-carboxylate + Pyruvate in the cytosol. 2-succinyl-6-hydroxy-2,4-cyclohexadiene-1-carboxylate synthase (EC 4.2.99.20), encoded by 885380.3.3146.peg.
- 2-Succinyl-6-hydroxy-2,4-cyclohexadiene-1-carboxylate => H2O + o-Succinylbenzoate in the cytosol. O-succinylbenzoate-CoA synthase (EC 4.2.1.-), encoded by 885380.3.3144.peg.
- ATP + CoA + o-Succinylbenzoate => AMP + Diphosphate + O-Succinylbenzoyl-CoA in the cytosol. o-succinylbenzoate-CoA ligase (EC 6.2.1.26), encoded by 885380.3.3143.peg.
- H+ + O-Succinylbenzoyl-CoA => 1,4-Dihydroxy-2-naphthoyl-CoA + H2O in the cytosol. 1,4-dihydroxy-2-naphthoyl-CoA synthase, encoded by SEEE1558_RS38745.
- 1,4-Dihydroxy-2-naphthoyl-CoA + H2O => CoA + 1,4-Dihydroxy-2-naphthoate + H+ in the cytosol. 1,4-dihydroxy-2-naphthoyl-CoA hydrolase, encoded by 885380.3.2730.peg.
- 1,4-Dihydroxy-2-naphthoate + all-trans-Octaprenyl diphosphate => 2-Demethylmenaquinone 8 + CO2 + H+ + Diphosphate in the cytosol. 1,4-dihydroxy-2-naphthoate octaprenyltransferase, encoded by 885380.3.434.peg.
- O-Succinylbenzoyl-CoA => CoA + 1,4-Dihydroxy-2-naphthoate in the cytosol. naphthoate synthase (EC 4.1.3.36), encoded by 885380.3.3145.peg.

Subsystem: Ubiquinone and other terpenoid-quinone biosynthesis